# Oxidative phosphorylation - Serratia sp. FS14
KEGG pathway serf00190
Organism: Serratia sp. FS14 (Prokaryotes > Bacteria > Enterobacteria > Serratia)
Derived from the reference map by orthology, which does not show that the pathway is active here.
Class: Metabolism > Energy metabolism

[Reactions]
Succinate + Quinone => Fumarate + Hydroquinone. Quinone + Succinate <=> Hydroquinone + Fumarate (R02164, EC 1.3.5.1). Catalysed by succinate dehydrogenase flavoprotein subunit: sdhA (L085_22300); succinate dehydrogenase iron-sulfur subunit: sdhB (L085_22295); succinate dehydrogenase cytochrome b subunit: sdhC (L085_22310); succinate dehydrogenase membrane anchor subunit: sdhD (L085_22305); succinate dehydrogenase flavoprotein subunit: L085_02285; succinate dehydrogenase iron-sulfur subunit: L085_02290; succinate dehydrogenase subunit C: L085_02295; succinate dehydrogenase subunit D: L085_02300.
Ubiquinone + NADH + H+ => Ubiquinol + NAD+. Ubiquinone + NADH + H+ + 4 H+ <=> Ubiquinol + NAD+ + 4 H+ (R11945, EC 7.1.1.2). Catalysed by NADH-quinone oxidoreductase subunit A: L085_11595; NADH-quinone oxidoreductase subunit B: L085_11600; NADH-quinone oxidoreductase subunit E: L085_11610; NADH-quinone oxidoreductase subunit F: L085_11615; NADH-quinone oxidoreductase subunit G: L085_11620; NADH-quinone oxidoreductase subunit H: L085_11625; NADH-quinone oxidoreductase subunit I: L085_11630; NADH-quinone oxidoreductase subunit J: L085_11635; NADH-quinone oxidoreductase subunit K: L085_11640; NADH-quinone oxidoreductase subunit L: L085_11645; NADH-quinone oxidoreductase subunit M: L085_11650; NADH-quinone oxidoreductase subunit N: L085_11655; NADH-quinone oxidoreductase subunit C/D: L085_11605.

[Other genes on the map]
L085_10525: FAD-dependent pyridine nucleotide-disulfide oxidoreductase [K03885; EC 1.6.5.9]
L085_19080: respiratory NADH dehydrogenase 2/cupric reductase [K03885; EC 1.6.5.9]
L085_23405: protoheme IX farnesyltransferase [K02257; EC 2.5.1.141]
L085_23400: cytochrome o ubiquinol oxidase subunit IV [K02300]
L085_23395: cytochrome o ubiquinol oxidase subunit III [K02299]
L085_23390: cytochrome O ubiquinol oxidase subunit I [K02298; EC 7.1.1.3]
L085_23385: cytochrome o ubiquinol oxidase subunit II [K02297; EC 7.1.1.3]
L085_14440: cytochrome bd ubiquinol oxidase subunit I [K00425; EC 7.1.1.7]
L085_22265: cytochrome d terminal oxidase subunit 1 [K00425; EC 7.1.1.7]
L085_14435: cytochrome d ubiquinol oxidase subunit II [K00426; EC 7.1.1.7]
L085_22260: cytochrome D ubiquinol oxidase subunit II [K00426; EC 7.1.1.7]
L085_22255: hypothetical protein [K00424; EC 7.1.1.7]
L085_04450: F0F1 ATP synthase subunit alpha [K02111; EC 7.1.2.2, 7.2.2.1]
L085_04460: F0F1 ATP synthase subunit beta [K02112; EC 7.1.2.2, 7.2.2.1]
L085_04455: F0F1 ATP synthase subunit gamma [K02115]
L085_04445: F0F1 ATP synthase subunit delta [K02113]
atpC (L085_04465): F0F1 ATP synthase subunit epsilon [K02114]
L085_04430: F0F1 ATP synthase subunit a [K02108]
L085_04440: F0F1 ATP synthase subunit B [K02109]
L085_04435: F0F1 ATP synthase subunit C [K02110]
L085_02065: inorganic pyrophosphatase [K01507; EC 3.6.1.1]
L085_16545: inorganic pyrophosphatase, manganese-dependent [K15986; EC 3.6.1.1]
L085_10355: polyphosphate kinase [K00937; EC 2.7.4.1]

[Modules complete in this genome]
Fumarate reductase, prokaryotes (M00150)
Cytochrome bd ubiquinol oxidase (M00153)
NADH:quinone oxidoreductase, prokaryotes (M00144)
Succinate dehydrogenase, prokaryotes (M00149)
Cytochrome o ubiquinol oxidase (M00417)
F-type ATPase, prokaryotes and chloroplasts (M00157)
